One subsystem of Lactobacillus pentosus KCA1 (Tjmoutinho/Lactobacillus), a genome-scale metabolic model of Lactiplantibacillus pentosus KCA1: 7 reactions and 5 genes.
The model file names no subsystems; reactions are grouped by the subsystem or pathway that their identifiers have in BiGG, VMH, KEGG or MetaCyc, so a group may be only a fragment of its pathway.

reaction | equation | compartment | EC | gene rule | PMID
UDP-N-acetylmuramoyl-L-alanyl-D-glutamate:L-lysine gamma-ligase (ADP-forming) | ATP + L-Lysine + UDP-N-acetylmuramoyl-L-alanyl-D-glutamate <=> ADP + Phosphate + H+ + UDP-N-acetylmuramoyl-L-alanyl-D-glutamyl-L-lysine | cytosol | 6.3.2.7 | 1136177_._4_._peg_._951 | -
Undecaprenyl-diphosphate phosphohydrolase | H2O + Bactoprenyl diphosphate => Phosphate + 2 H+ + Undecaprenylphosphate | cytosol | 3.6.1.27 | 1136177_._4_._peg_._2831 | -
UDPMurAc(oyl-L-Ala-D-gamma-Glu-L-Lys-D-Ala-D-Ala):undecaprenyl-phosphate phospho-N-acetylmuramoyl-pentapeptide-transferase | Undecaprenylphosphate + UDPMurAc(oyl-L-Ala-D-gamma-Glu-L-Lys-D-Ala-D-Ala) <=> UMP + MurAc(oyl-L-Ala-D-gamma-Glu-L-Lys-D-Ala-D-Ala)-diphospho- undecaprenol | cytosol | 2.7.8.13 | 1136177_._4_._peg_._1483 | -
UDP-N-acetylmuramoyl-L-alanyl-gamma-D-glutamyl-meso-2,6-diaminopimeloyl-D-alanyl-D-alanine:undecaprenyl-phosphate phospho-N-acetylmuramoyl-pentapeptide-transferase | Undecaprenylphosphate + UDP-N-acetylmuramoyl-L-alanyl-D-glutamyl-6-carboxy-L-lysyl-D-alanyl- D-alanine <=> UMP + Undecaprenyl-diphospho-N-acetylmuramoyl-L-alanyl-D-glutamyl-meso-2-6-diaminopimeloyl-D-alanyl-D-alanine | cytosol | 2.7.8.13 | 1136177_._4_._peg_._1483 | -
UDP-N-acetyl-D-glucosamine:undecaprenyl-diphospho-N-acetylmuramoyl-L-alanyl-gamma-D-glutamyl-meso-2,6-diaminopimeloyl-D-alanyl-D-alanine 4-beta-N-acetylglucosaminlytransferase | UDP-N-acetylglucosamine + Undecaprenyl-diphospho-N-acetylmuramoyl-L-alanyl-D-glutamyl-meso-2-6-diaminopimeloyl-D-alanyl-D-alanine <=> UDP + Undecaprenyl-diphospho-N-acetylmuramoyl--N-acetylglucosamine-L-ala-D-glu-meso-2-6-diaminopimeloyl-D-ala-D-ala | cytosol | 2.4.1.227 | 1136177_._4_._peg_._1481 | -
UDP-N-acetyl-D-glucosamine:N-acetyl-alpha-D-muramyl(oyl-L-Ala-gamma-D-Glu-L-Lys-D-Ala-D-Ala)-diphosphoundecaprenol 4-beta-N-acetylglucosaminlytransferase | UDP-N-acetylglucosamine + MurAc(oyl-L-Ala-D-gamma-Glu-L-Lys-D-Ala-D-Ala)-diphospho- undecaprenol <=> UDP + Undecaprenyl-diphospho-N-acetylmuramoyl-(N-acetylglucosamine)-L-alanyl-gamma-D-glutamyl-L-lysyl-D-alanyl-D-alanine | cytosol | 2.4.1.227 | 1136177_._4_._peg_._1481 | -
Undecaprenyl-diphospho-N-acetylmuramoyl-(N-acetylglucosamine)-L-alanyl-gamma-D-glutamyl-L-lysyl-D-alanyl-D-alanine:ammonia ligase (ADP-forming) | ATP + NH3 + Undecaprenyl-diphospho-N-acetylmuramoyl-(N-acetylglucosamine)-L-alanyl-gamma-D-glutamyl-L-lysyl-D-alanyl-D-alanine => ADP + Phosphate + H+ + Undecaprenyl-diphospho-N-acetylmuramoyl-(N-acetylglucosamine)-L-alanyl-D-isoglutaminyl-L-lysyl-D-alanyl-D-alanine | cytosol | 6.3.5.- | 1136177_._4_._peg_._962 | -

Subsystem: Peptidoglycan biosynthesis